One subsystem of S14_minglc_871_04-11-2021 (andreas-wagner-uzh/community-assembly-2022), a genome-scale metabolic model of an organism or community that the file does not name: 4 reactions.
The model file names no subsystems; reactions are grouped by the subsystem or pathway that their identifiers have in BiGG, VMH, KEGG or MetaCyc, so a group may be only a fragment of its pathway.

1. L-threo-3-Methylaspartate carboxy-aminomethylmutase
   L-threo-3-Methylaspartate <-> L-Glutamate  (cytosol)

2. L-threo-3-Methylaspartate ammonia-lyase
   L-threo-3-Methylaspartate -> NH3 + Mesaconate  (cytosol)

3. 4-Methylene-L-glutamate:ammonia ligase (AMP-forming)
   ATP + NH3 + 4-Methylene-L-glutamate <-> PPi + AMP + 4-Methylene-L-glutamine  (cytosol)

4. 4-Methylene-L-glutamine amidohydrolase
   H2O + 4-Methylene-L-glutamine <-> NH3 + 4-Methylene-L-glutamate  (cytosol)

Subsystem: C5-Branched dibasic acid metabolism